Citrate cycle (TCA cycle) - Actinomyces sp. zg-332
KEGG pathway actm00020
Organism: Actinomyces sp. zg-332 (Prokaryotes > Bacteria > Actinomycetota > Actinomyces)
The steps and any description are KEGG's general ones. This genome's genes are matched to them by orthology.
Class: Metabolism > Carbohydrate metabolism

## Citrate cycle, second carbon oxidation, 2-oxoglutarate => oxaloacetate (module M00011, complete in this genome)
1. 2-Oxoglutarate + Enzyme N6-(lipoyl)lysine => [Dihydrolipoyllysine-residue succinyltransferase] S-succinyldihydrolipoyllysine. 2-Oxoglutarate + Thiamin diphosphate <=> 3-Carboxy-1-hydroxypropyl-ThPP + CO2 (R00621, EC 1.2.4.2). Catalysed by multifunctional 2-oxoglutarate metabolism enzyme: HCQ94_01450. Then: 3-Carboxy-1-hydroxypropyl-ThPP + Enzyme N6-(lipoyl)lysine <=> [Dihydrolipoyllysine-residue succinyltransferase] S-succinyldihydrolipoyllysine + Thiamin diphosphate (R03316, EC 1.2.4.2). Catalysed by multifunctional 2-oxoglutarate metabolism enzyme: HCQ94_01450. Alternatively: 2-Oxoglutarate + Enzyme N6-(lipoyl)lysine <=> [Dihydrolipoyllysine-residue succinyltransferase] S-succinyldihydrolipoyllysine + CO2 (R01700, EC 1.2.4.2). Catalysed by multifunctional 2-oxoglutarate metabolism enzyme: HCQ94_01450.
2. [Dihydrolipoyllysine-residue succinyltransferase] S-succinyldihydrolipoyllysine <=> Succinyl-CoA + Enzyme N6-(dihydrolipoyl)lysine. Succinyl-CoA + Enzyme N6-(dihydrolipoyl)lysine <=> CoA + [Dihydrolipoyllysine-residue succinyltransferase] S-succinyldihydrolipoyllysine (R02570, EC 2.3.1.61). Catalysed by multifunctional 2-oxoglutarate metabolism enzyme: HCQ94_01450.
3. Enzyme N6-(dihydrolipoyl)lysine <=> Enzyme N6-(lipoyl)lysine. Enzyme N6-(dihydrolipoyl)lysine + NAD+ <=> Enzyme N6-(lipoyl)lysine + NADH + H+ (R07618, EC 1.8.1.4). Catalysed by dihydrolipoyl dehydrogenase: lpdA (HCQ94_04105).
4. Succinyl-CoA <=> Succinate. ATP + Succinate + CoA <=> ADP + Orthophosphate + Succinyl-CoA (R00405, EC 6.2.1.5). Catalysed by succinyl-CoA synthetase alpha subunit: sucD (HCQ94_04470); succinyl-CoA synthetase beta subunit: sucC (HCQ94_04475).
5. Succinate <=> Fumarate. Quinone + Succinate <=> Hydroquinone + Fumarate (R02164, EC 1.3.5.1). Catalysed by succinate dehydrogenase flavoprotein subunit: HCQ94_01330; succinate dehydrogenase iron-sulfur subunit: HCQ94_01335; succinate dehydrogenase cytochrome b subunit: HCQ94_01325.
6. Fumarate <=> (S)-Malate. (S)-Malate <=> Fumarate + H2O (R01082, EC 4.2.1.2). Catalysed by fumarate hydratase, class II: HCQ94_02355.
7. (S)-Malate <=> Oxaloacetate. (S)-Malate + NAD+ <=> Oxaloacetate + NADH + H+ (R00342, EC 1.1.1.37). Catalysed by malate dehydrogenase: HCQ94_04300.

## Pyruvate oxidation, pyruvate => acetyl-CoA (module M00307, complete in this genome)
1. Pyruvate + Thiamin diphosphate => 2-(alpha-Hydroxyethyl)thiamine diphosphate. Pyruvate + Thiamin diphosphate <=> 2-(alpha-Hydroxyethyl)thiamine diphosphate + CO2 (R00014, EC 1.2.4.1). Catalysed by pyruvate dehydrogenase E1 component: aceE (HCQ94_03905).
2. 2-(alpha-Hydroxyethyl)thiamine diphosphate + Enzyme N6-(lipoyl)lysine <=> [Dihydrolipoyllysine-residue acetyltransferase] S-acetyldihydrolipoyllysine + Thiamin diphosphate (R03270, EC 1.2.4.1). Catalysed by pyruvate dehydrogenase E1 component: aceE.
3. [Dihydrolipoyllysine-residue acetyltransferase] S-acetyldihydrolipoyllysine <=> Acetyl-CoA + Enzyme N6-(dihydrolipoyl)lysine. Acetyl-CoA + Enzyme N6-(dihydrolipoyl)lysine <=> CoA + [Dihydrolipoyllysine-residue acetyltransferase] S-acetyldihydrolipoyllysine (R02569, EC 2.3.1.12). Catalysed by pyruvate dehydrogenase E2 component (dihydrolipoyllysine-residue acetyltransferase): sucB (HCQ94_04110).
Alternative to steps 1-3: Pyruvate => Acetyl-CoA. Pyruvate + CoA + NAD+ <=> Acetyl-CoA + CO2 + NADH + H+ (R00209, EC 1.2.1.104). Catalysed by pyruvate dehydrogenase E1 component: aceE; dihydrolipoyl dehydrogenase: lpdA; pyruvate dehydrogenase E2 component (dihydrolipoyllysine-residue acetyltransferase): sucB.
4. Enzyme N6-(dihydrolipoyl)lysine <=> Enzyme N6-(lipoyl)lysine. Reaction R07618 (lpdA), as in step 3 of module M00011.

## Further reactions
Oxaloacetate => Phosphoenolpyruvate. GTP + Oxaloacetate <=> GDP + Phosphoenolpyruvate + CO2 (R00431, EC 4.1.1.32). Catalysed by phosphoenolpyruvate carboxykinase (GTP): HCQ94_00215.
Oxaloacetate => Phosphoenolpyruvate. ITP + Oxaloacetate <=> IDP + Phosphoenolpyruvate + CO2 (R00726, EC 4.1.1.32). Catalysed by phosphoenolpyruvate carboxykinase (GTP): HCQ94_00215.

## Modules complete in this genome
Citrate cycle, second carbon oxidation, 2-oxoglutarate => oxaloacetate (M00011)
Pyruvate oxidation, pyruvate => acetyl-CoA (M00307)
